SRR9220455.asm1 (Gibbons-Lab/2021_microbiome_course_data): Glutathione metabolism
Organism: an organism or community that the file does not name
3 reactions and 4 genes.
The model file names no subsystems; reactions are grouped by the subsystem or pathway that their identifiers have in BiGG, VMH, KEGG or MetaCyc, so a group may be only a fragment of its pathway.

1. Glutathione peroxidase (GTHPe), EC 1.11.1.9
   2 Reduced glutathione + Hydrogen peroxide => Oxidized glutathione + 2 H2O  (extracellular space)
   Genes: k141_28_259

2. Glutathione peridoxase (GTHPi), EC 1.11.1.9
   2 Reduced glutathione + Hydrogen peroxide => Oxidized glutathione + 2 H2O  (cytosol)
   Genes: k141_27_26 or k141_28_259 or k141_28_315

3. Glutathione hydralase (periplasmic) (GTHRDH_syn), EC 3.4.19.13
   Reduced glutathione + H2O => Cys Gly + L-Glutamate  (cytosol)
   Genes: k141_34_89

Genes: k141_28_259, k141_27_26, k141_28_315, k141_34_89